One subsystem of output (mishakula-group/BioEMMA_article), a genome-scale metabolic model of an organism or community that the file does not name: 30 reactions and 19 genes.

- NAD + L-Malate ⇌ H+ + NADH + Oxaloacetate in the cytosol. (S)-malate:NAD+ oxidoreductase (EC 1.1.1.37), encoded by GJPNBCKF_03447.
- ATP + CoA + Citrate → Phosphate + ADP + Acetyl-CoA + Oxaloacetate in the cytosol. acetyl-CoA:oxaloacetate C-acetyltransferase [(pro-S)-carboxymethyl-forming, ADP-phosphorylating] (EC 2.3.3.8, 4.1.3.8), encoded by GJPNBCKF_03643.
- H+ + CO2 + Acetyl-CoA + 2 Reducedferredoxin ⇌ Pyruvate + CoA + 2 Oxidizedferredoxin in the cytosol. pyruvate ferredoxin oxidoreductase (EC 1.2.7.1), encoded by GJPNBCKF_03987.
- Pyruvate + ATP + H2CO3 → Phosphate + H+ + ADP + Oxaloacetate in the cytosol. Pyruvate:carbon-dioxide ligase (ADP-forming) (EC 6.4.1.1), no gene assigned.
- 2 H+ + Pyruvate + CoA + FMN → CO2 + Acetyl-CoA + FMNH2 in the cytosol. PDH2 (EC 1.2.7.1, 1.2.7.2), no gene assigned.
- CoA + 2-Oxobutyrate + 2 Oxidizedferredoxin → H+ + CO2 + Propionyl-CoA + 2 Reducedferredoxin in the cytosol. 2-oxobutanoate:ferredoxin 2-oxidoreductase (CoA-propionylating) (EC 1.2.7.1, 1.2.7.2), no gene assigned.
- H+ + CO2 + Succinyl-CoA + 2 Reducedferredoxin ⇌ 2-Oxoglutarate + CoA + 2 Oxidizedferredoxin in the cytosol. 2-oxoglutarate synthase (EC 1.2.7.3, 1.2.7.9), no gene assigned.
- L-Malate ⇌ H2O + Fumarate in the cytosol. (S)-malate hydro-lyase (fumarate-forming) (EC 4.2.1.2), encoded by GJPNBCKF_00381 or GJPNBCKF_00382 or GJPNBCKF_01814 or GJPNBCKF_01832 or GJPNBCKF_02395.
- Fumarate + Menaquinol 8 → Succinate + Menaquinone 8 in the cytosol. fumarate reductase (EC 1.3.5.1), encoded by GJPNBCKF_01846 and GJPNBCKF_01847 and (GJPNBCKF_01849 or GJPNBCKF_03647 or GJPNBCKF_03648).
- ATP + CoA + Succinate ⇌ Phosphate + ADP + Succinyl-CoA in the cytosol. Succinate:CoA ligase (ADP-forming) (EC 6.2.1.5), encoded by GJPNBCKF_03643 and GJPNBCKF_03644.
- Succinate + Ubiquinone-8 → Fumarate + Ubiquinol-8 in the cytosol. fumarate reductase complex (i.e. FRD, involved in anaerobic respiration, repressed in aerobic respiration) (EC 1.3.5.1), encoded by (GJPNBCKF_01293 or GJPNBCKF_01849 or GJPNBCKF_03647 or GJPNBCKF_03648) and GJPNBCKF_01846 and GJPNBCKF_01847.
- Fumarate + 2-Demethylmenaquinol 8 → Succinate + 2-Demethylmenaquinone 8 in the cytosol. fumarate reductase (EC 1.3.5.1), encoded by GJPNBCKF_01846 and GJPNBCKF_01847 and (GJPNBCKF_01849 or GJPNBCKF_03647 or GJPNBCKF_03648).
- Succinate + Ubiquinone-6 → Fumarate + Ubiquinol-6 in the cytosol. Succinic dehydrogenase (EC 1.3.5.1), encoded by (GJPNBCKF_01293 or GJPNBCKF_01849 or GJPNBCKF_03647 or GJPNBCKF_03648) and GJPNBCKF_01846 and GJPNBCKF_01847.
- Fumarate [cytosol] + mql7 [extracellular space] ⇌ Succinate [cytosol] + Menaquinone 7 [extracellular space]. succinate dehydrogenase (menaquinol 7:0 proton) (EC 1.3.5.1), encoded by GJPNBCKF_01846 and GJPNBCKF_01847 and (GJPNBCKF_01849 or GJPNBCKF_03647 or GJPNBCKF_03648).
- Fumarate [cytosol] + methymenaquinol 7 [extracellular space] → Succinate [cytosol] + methylmenaquinone 7 [extracellular space]. succinate dehydrogenase (methylmenaquinol 7: 0proton) (EC 1.3.5.1), encoded by GJPNBCKF_01846 and GJPNBCKF_01847 and (GJPNBCKF_01849 or GJPNBCKF_03647 or GJPNBCKF_03648).
- Citrate ⇌ Isocitrate in the cytosol. citrate hydroxymutase (EC 4.2.1.3, 4.2.1.4), encoded by GJPNBCKF_00632 and (GJPNBCKF_01613 or GJPNBCKF_02909).
- NADP + Isocitrate → CO2 + 2-Oxoglutarate + NADPH in the cytosol. Isocitrate:NADP+ oxidoreductase (decarboxylating) (EC 1.1.1.42), encoded by GJPNBCKF_01412.
- NADP + Isocitrate ⇌ H+ + NADPH + Oxalosuccinate in the cytosol. Isocitrate:NADP+ oxidoreductase (decarboxylating) (EC 1.1.1.42), encoded by GJPNBCKF_01412.
- H+ + Oxalosuccinate → CO2 + 2-Oxoglutarate in the cytosol. oxalosuccinate carboxy-lyase (2-oxoglutarate-forming) (EC 1.1.1.42), encoded by GJPNBCKF_01412.
- NADP + D-threo-Isocitric acid ⇌ H+ + NADPH + Oxalosuccinate in the cytosol. Isocitrate:NADP+ oxidoreductase (EC 1.1.1.42), encoded by GJPNBCKF_01412.
- NADP + D-erythro-Isocitric acid ⇌ H+ + NADPH + Oxalosuccinate in the cytosol. Isocitrate:NADP+ oxidoreductase (EC 1.1.1.42), encoded by GJPNBCKF_01412.
- Isocitrate ⇌ H2O + cis-Aconitate in the cytosol. isocitrate hydro-lyase (cis-aconitate-forming) (EC 4.2.1.3, 4.2.1.4), encoded by GJPNBCKF_00632 and (GJPNBCKF_01613 or GJPNBCKF_02909).
- Citrate ⇌ H2O + cis-Aconitate in the cytosol. citrate hydro-lyase (cis-aconitate-forming) (EC 4.2.1.3, 4.2.1.4), encoded by GJPNBCKF_00632 and (GJPNBCKF_01613 or GJPNBCKF_02909).
- D-threo-Isocitric acid ⇌ H2O + cis-Aconitate in the cytosol. isocitrate hydro-lyase (cis-aconitate-forming) (EC 4.2.1.3, 4.2.1.4), encoded by GJPNBCKF_00632 and (GJPNBCKF_01613 or GJPNBCKF_02909).
- D-erythro-Isocitric acid ⇌ H2O + cis-Aconitate in the cytosol. isocitrate hydro-lyase (cis-aconitate-forming) (EC 4.2.1.3, 4.2.1.4), encoded by GJPNBCKF_00632 and (GJPNBCKF_01613 or GJPNBCKF_02909).
- H+ + ATP + CoA + Itaconate ⇌ Phosphate + ADP + Itaconyl-CoA in the cytosol. Itaconate:CoA ligase (ADP-forming) (EC 6.2.1.5), encoded by GJPNBCKF_03643 and GJPNBCKF_03644.
- Citrate ⇌ D-threo-Isocitric acid in the cytosol. citrate hydroxymutase (EC 4.2.1.3, 4.2.1.4), encoded by GJPNBCKF_00632 and (GJPNBCKF_01613 or GJPNBCKF_02909).
- NADP + D-threo-Isocitric acid → CO2 + 2-Oxoglutarate + NADPH in the cytosol. Isocitrate:NADP+ oxidoreductase (decarboxylating) (EC 1.1.1.42), encoded by GJPNBCKF_01412.
- Citrate ⇌ D-erythro-Isocitric acid in the cytosol. citrate hydroxymutase (EC 4.2.1.3, 4.2.1.4), encoded by GJPNBCKF_00632 and (GJPNBCKF_01613 or GJPNBCKF_02909).
- NADP + D-erythro-Isocitric acid → CO2 + 2-Oxoglutarate + NADPH in the cytosol. Isocitrate:NADP+ oxidoreductase (decarboxylating) (EC 1.1.1.42), encoded by GJPNBCKF_01412.

Genes: GJPNBCKF_01412, GJPNBCKF_03447, GJPNBCKF_03643, GJPNBCKF_03644, GJPNBCKF_00381, GJPNBCKF_00382, GJPNBCKF_01814, GJPNBCKF_01832, GJPNBCKF_02395, GJPNBCKF_00632, GJPNBCKF_01613, GJPNBCKF_02909, GJPNBCKF_03987, GJPNBCKF_01846, GJPNBCKF_01847, GJPNBCKF_01849, GJPNBCKF_03647, GJPNBCKF_03648, GJPNBCKF_01293

Subsystem: reductive TCA cycle I